A KEGG organism pathway
Organism: Alteromonas sp. RKMC-009 (Prokaryotes > Bacteria > other Gammaproteobacteria > Alteromonas)
The steps and any description are KEGG's general ones. This genome's genes are matched to them by orthology.

[Reaction sequence 1 (genes listed for only part of it)]
1. Triacylglycerol => 1,2-Diacyl-sn-glycerol. Triacylglycerol + H2O <=> 1,2-Diacyl-sn-glycerol + Fatty acid (R02250, EC 3.1.1.3). Catalysed by TAG lipase / steryl ester hydrolase / phospholipase A2 / LPA acyltransferase: DS731_13700.
2. 1,2-Diacyl-sn-glycerol => 1-Acylglycerol. 1,2-Diacyl-sn-glycerol + H2O <=> 1-Acylglycerol + Fatty acid (R02687, EC 3.1.1.3). Catalysed by TAG lipase / steryl ester hydrolase / phospholipase A2 / LPA acyltransferase: DS731_13700.
3. 1-Acylglycerol => Glycerol. Reaction R01351. No gene is listed for this step.

[Further reactions]
* sn-Glycerol 3-phosphate => 1-Acyl-sn-glycerol 3-phosphate. sn-Glycerol 3-phosphate + Acyl-CoA <=> 1-Acyl-sn-glycerol 3-phosphate + CoA (R00851, EC 2.3.1.15). Catalysed by glycerol-3-phosphate O-acyltransferase: DS731_21265.
* 1-Acyl-sn-glycerol 3-phosphate => Phosphatidate. Phosphatidate + CoA <=> 1-Acyl-sn-glycerol 3-phosphate + Acyl-CoA (R02241, EC 2.3.1.51). Catalysed by 1-acyl-sn-glycerol-3-phosphate acyltransferase: DS731_16280; TAG lipase / steryl ester hydrolase / phospholipase A2 / LPA acyltransferase: DS731_13700.
* 1,2-Diacyl-sn-glycerol => Triacylglycerol. Triacylglycerol + CoA <=> 1,2-Diacyl-sn-glycerol + Acyl-CoA (R02251, EC 2.3.1.20). Catalysed by wax synthase / diacylglycerol O-acyltransferase: DS731_13685.
* Glycerol => sn-Glycerol 3-phosphate. ATP + Glycerol <=> ADP + sn-Glycerol 3-phosphate (R00847, EC 2.7.1.30). Catalysed by glycerol kinase: DS731_20540.
* Acyl phosphate + sn-Glycerol 3-phosphate => 1-Acyl-sn-glycerol 3-phosphate. Acyl phosphate + sn-Glycerol 3-phosphate <=> 1-Acyl-sn-glycerol 3-phosphate + Orthophosphate (R12241, EC 2.3.1.275). Catalysed by acyl phosphate:glycerol-3-phosphate acyltransferase: plsY (DS731_03975).
* 1,2-Diacyl-sn-glycerol => Phosphatidate. ATP + 1,2-Diacyl-sn-glycerol <=> ADP + Phosphatidate (R02240, EC 2.7.1.107). Catalysed by diacylglycerol kinase (ATP): DS731_05195; diacylglycerol kinase (ATP): DS731_10235.
* D-Glyceraldehyde <=> D-Glycerate. D-Glyceraldehyde + NAD+ + H2O <=> D-Glycerate + NADH + H+ (R01752, EC 1.2.1.3). Catalysed by aldehyde dehydrogenase (NAD+): DS731_18425, DS731_12785.
* D-Glycerate => 3-Phospho-D-glycerate. ATP + D-Glycerate <=> ADP + 3-Phospho-D-glycerate (R01514, EC 2.7.1.31). Catalysed by D-glycerate 3-kinase: DS731_11565.
* Glycerol <=> D-Glyceraldehyde. Glycerol + NADP+ <=> D-Glyceraldehyde + NADPH + H+ (R01041, EC 1.1.1.2). Catalysed by alcohol dehydrogenase (NADP+): DS731_14575.
* Acyl-[acyl-carrier protein] => Acyl phosphate. Acyl-[acyl-carrier protein] + Orthophosphate <=> Acyl phosphate + Acyl-carrier protein (R12240, EC 2.3.1.274). Catalysed by phosphate acyltransferase: plsX (DS731_11910).

The pathway described above: Glycerolipid metabolism - Alteromonas sp. RKMC-009
KEGG pathway alr00561
Class: Metabolism > Lipid metabolism
